Pathway: Benzoate degradation - Arthrobacter sp. PAMC25284
KEGG pathway artc00362
Organism: Arthrobacter sp. PAMC25284 (Prokaryotes > Bacteria > Actinomycetota > Arthrobacter)
The steps and any description are KEGG's general ones. This genome's genes are matched to them by orthology.
Only part of this genome's gene assignments is listed here.
Class: Metabolism > Xenobiotics biodegradation and metabolism

[Reactions]
* Acetoacetyl-CoA => Acetyl-CoA. 2 Acetyl-CoA <=> CoA + Acetoacetyl-CoA (R00238, EC 2.3.1.9). Catalysed by acetyl-CoA C-acetyltransferase: KY499_10290.
* 4-Methoxybenzoate => 4-Hydroxybenzoate. 4-Methoxybenzoate + Reduced acceptor + Oxygen <=> 4-Hydroxybenzoate + Formaldehyde + Acceptor + H2O (R01306, EC 1.14.99.15). Catalysed by 4-methoxybenzoate monooxygenase (O-demethylating): KY499_13675.
